A KEGG organism pathway
Organism: Mycobacterium tuberculosis variant bovis BCG Pasteur 1173P2 (Prokaryotes > Bacteria > Actinomycetota > Mycobacterium)
Genes are placed on KEGG's reference pathway by orthology. The organism may not use every step.

Reactions:
* 1,2-Diacyl-sn-glycerol => Phosphatidate. ATP + 1,2-Diacyl-sn-glycerol <=> ADP + Phosphatidate (R02240, EC 2.7.1.107). Catalysed by diacylglycerol kinase (ATP): BCG_2270.
* Phosphatidylcholine => Choline phosphate + 1,2-Diacyl-sn-glycerol. Phosphatidylcholine + H2O <=> 1,2-Diacyl-sn-glycerol + Choline phosphate (R01312, EC 3.1.4.3). Catalysed by phospholipase C: plcD (BCG_1794c).
* sn-Glycerol 3-phosphate <=> Glycerone phosphate. sn-Glycerol 3-phosphate + NAD+ <=> Glycerone phosphate + NADH + H+ (R00842, EC 1.1.1.94). Catalysed by glycerol-3-phosphate dehydrogenase (NAD(P)+): gpdA1 (BCG_0609c), gpdA2 (BCG_3003c).
* 1-Acyl-sn-glycerol 3-phosphate => Phosphatidate. Phosphatidate + CoA <=> 1-Acyl-sn-glycerol 3-phosphate + Acyl-CoA (R02241, EC 2.3.1.51). Catalysed by 1-acyl-sn-glycerol-3-phosphate acyltransferase: BCG_2197c.
* sn-Glycerol 3-phosphate <=> Glycerone phosphate. sn-Glycerol 3-phosphate + NADP+ <=> Glycerone phosphate + NADPH + H+ (R00844, EC 1.1.1.94). Catalysed by glycerol-3-phosphate dehydrogenase (NAD(P)+): gpdA1, gpdA2.
* sn-Glycerol 3-phosphate <=> Glycerone phosphate. sn-Glycerol 3-phosphate + FAD <=> Glycerone phosphate + FADH2 (R00848, EC 1.1.5.3). Catalysed by glycerol-3-phosphate dehydrogenase: glpD1 (BCG_2267c), glpD2_1 (BCG_3331c), glpD2_2 (BCG_3367c).
* sn-Glycerol 3-phosphate => 1-Acyl-sn-glycerol 3-phosphate. sn-Glycerol 3-phosphate + Acyl-CoA <=> 1-Acyl-sn-glycerol 3-phosphate + CoA (R00851, EC 2.3.1.15). Catalysed by glycerol-3-phosphate O-acyltransferase: plsB1 (BCG_1603), plsB2 (BCG_2500c).
* Phosphatidylethanolamine => Ethanolamine phosphate + 1,2-Diacyl-sn-glycerol. Phosphatidylethanolamine + H2O <=> 1,2-Diacyl-sn-glycerol + Ethanolamine phosphate (R02052, EC 3.1.4.3). Catalysed by phospholipase C: plcD.
* Phosphatidylglycerol => 1,2-Diacyl-sn-glycerol + 1,2-Diacyl-sn-glycerol. Phosphatidylglycerol + H2O <=> 1,2-Diacyl-sn-glycerol + sn-Glycerol 3-phosphate (R02027, EC 3.1.4.3). Catalysed by phospholipase C: plcD.

The pathway described above: Glycerophospholipid metabolism - Mycobacterium tuberculosis variant bovis BCG Pasteur 1173P2
KEGG pathway mbb00564
Class: Metabolism > Lipid metabolism

Modules complete in this genome:
* Phosphatidylethanolamine (PE) biosynthesis, PA => PS => PE (M00093)
